Lysine metabolism in an organism or community that the file does not name
Subsystem of lane121s003964_megahit (franciscozorrilla/soil_auxo), a genome-scale metabolic model of an organism or community that the file does not name. It holds 5 reactions and 1 gene.
The model file names no subsystems; reactions are grouped by the subsystem or pathway that their identifiers have in BiGG, VMH, KEGG or MetaCyc, so a group may be only a fragment of its pathway.

reaction | equation | compartment | EC | gene rule | PMID
DAPAT: Cadaverine aminotranferase | 1,5-Diaminopentane + 2-Oxoglutarate → L-Glutamate + H2O + H+ + Piperideine | cytosol | - | - | -
APTNAT: 5-aminopentanoate:2-oxoglutarate aminotransferase | 5-Aminopentanoate + 2-Oxoglutarate ⇌ L-Glutamate + 5-Oxopentanoate | cytosol | 2.6.1.48 | - | -
OXPTNDH: Glutarate-semialdehyde:NAD+ oxidoreductase | H2O + NAD+ + 5-Oxopentanoate ⇌ Glutarate + 2 H+ + NADH | cytosol | 1.2.1.20 | k141_59_flag_0_multi_321_9768_len_331806_61 | -
GLCOAS: Glutaryl-CoA synthetase | ATP + CoA + Glutarate → ADP + Glutaryl-CoA mitochondria + Phosphate | cytosol | 6.2.1.6 | - | -
PPRDNDH: Piperideine dehydrogenase | 2 H2O + NAD+ + Piperideine → 5-Aminopentanoate + H+ + NADH | cytosol | 1.5.1 | - | -